Glycolysis and Gluconeogenesis in Bifidobacterium longum NCC2705
Subsystem of Bifidobacterium_longum_NCC2705_SEED_model (yw595/SEED), a genome-scale metabolic model of Bifidobacterium longum NCC2705. It holds 4 reactions and 4 genes.

- NAD + Phosphate + Glyceraldehyde3-phosphate ⇌ NADH + 1,3-Bisphospho-D-glycerate in the cytosol. D-Glyceraldehyde-3-phosphate:NAD+ oxidoreductase(phosphorylating) (EC 1.2.1.13), encoded by peg.1294.
- ATP + H+ + 3-Phosphoglycerate ⇌ ADP + 1,3-Bisphospho-D-glycerate in the cytosol. ATP:3-phospho-D-glycerate 1-phosphotransferase (EC 2.7.2.3), encoded by peg.657.
- 2-Phospho-D-glycerate ⇌ 3-Phosphoglycerate in the cytosol. 2-Phospho-D-glycerate 2,3-phosphomutase (EC 5.4.2.4), encoded by peg.1573.
- 2-Phospho-D-glycerate ⇌ H2O + Phosphoenolpyruvate in the cytosol. 2-Phospho-D-glycerate hydro-lyase (EC 4.2.1.11), encoded by peg.960.

Genes: peg.1294, peg.1573, peg.960, peg.657